1262828.0 (lanl/friendlyNets): Ubiquinone and other terpenoid-quinone biosynthesis
Organism: Clostridium sp. CAG:62
11 reactions and 5 genes.
The model file names no subsystems; reactions are grouped by the subsystem or pathway that their identifiers have in BiGG, VMH, KEGG or MetaCyc, so a group may be only a fragment of its pathway.

- 2-Oxoglutarate + L-Tyrosine <=> L-Glutamate + p-hydroxyphenylpyruvate in the cytosol. L-Tyrosine:2-oxoglutarate aminotransferase (EC 2.6.1.1, 2.6.1.5, 2.6.1.57), encoded by CDD75397.1 or CDD75397.1 or CDD75061.1 or CDD74885.1 or CDD74456.1 or CDD75397.1 or CDD73247.1.
- Chorismate => 4-Hydroxybenzoate + Pyruvate in the cytosol. chorismate pyruvate-lyase (4-hydroxybenzoate-forming) (EC 4.1.3.40), no gene assigned.
- 4-Hydroxybenzoate + Farnesylfarnesylgeraniol => 3-Octaprenyl-4-hydroxybenzoate + PPi + H+ in the cytosol. all-trans-octaprenyl-diphosphate:4-hydroxybenzoate 3-octaprenyltransferase (EC 2.5.1.-, 2.5.1.39), no gene assigned.
- Chorismate => Isochorismate in the cytosol. Chorismate hydroxymutase (EC 5.4.4.2, 5.4.99.6), no gene assigned.
- Isochorismate + 2-Oxoglutarate + H+ => CO2 + 2-Succinyl-5-enolpyruvyl-6-hydroxy-3-cyclohexene-1-carboxylate in the cytosol. 2-succinyl-5-enolpyruvyl-6-hydroxy-3-cyclohexene-1-carboxylate synthase (EC 2.2.1.9), no gene assigned.
- 2-Succinyl-5-enolpyruvyl-6-hydroxy-3-cyclohexene-1-carboxylate => SHCHC + Pyruvate in the cytosol. 2-succinyl-6-hydroxy-2,4-cyclohexadiene-1-carboxylate synthase (EC 4.2.99.20), no gene assigned.
- SHCHC => H2O + Succinylbenzoate in the cytosol. (1R,6R)-6-hydroxy-2-succinylcyclohexa-2,4-diene-1-carboxylate hydrolyase (2-succinylbenzoate-forming) (EC 4.2.1.113), no gene assigned.
- Succinylbenzoate + ATP + CoA => PPi + AMP + H+ + Succinylbenzoyl-CoA in the cytosol. O-Succinylbenzoate:CoA ligase (AMP-forming) (EC 6.2.1.26), no gene assigned.
- 2-Octaprenyl-6-methoxyphenol + NADPH + O2 => H2O + NADP + H+ + 2-Octaprenyl-6-methoxy-1,4-benzoquinone in the cytosol. rxn03396 (EC 1.14.13.-), no gene assigned.
- 2-Octaprenyl-6-methoxy-1,4-benzoquinone + S-Adenosyl-L-methionine => 2-Octaprenyl-3-methyl-6-methoxy-1,4-benzoquinone + S-Adenosyl-homocysteine + H+ in the cytosol. rxn03397_c0 (EC 2.1.1.201), no gene assigned.
- NADPH + O2 + H+ + 2-Octaprenyl-3-methyl-6-methoxy-1,4-benzoquinone => 2-Octaprenyl-3-methyl-5-hydroxy-6-methoxy-1,4-benzoquinone + H2O + NADP in the cytosol. 2-Octaprenyl-3-methyl-6-methoxy-1,4-benzoquinone ,NADPH2:oxygen oxidoreductase (EC 1.14.13.-), no gene assigned.